Butanoate metabolism in Streptococcus agalactiae FSL S3 062
Subsystem of AGORA2 Streptococcus agalactiae FSL S3 062, a genome-scale metabolic model of Streptococcus agalactiae FSL S3 062, version 2.01. It holds 4 reactions and 9 genes.

- (S)-2-Acetolactate + H+ -> (R)-Acetoin + CO2 in the cytosol. acetolactate decarboxylase (EC 4.1.1.5), encoded by WP_000005485.1 or SAG0011_RS0104370.
- (R)-Acetoin + CoA + NAD+ <-> Acetaldehyde + Acetyl-CoA + H+ + NADH in the cytosol. acetoin dehydrogenase complex (EC 2.3.1.190), encoded by SAG0011_RS0101840 and SAG0011_RS0101835 and SAG0011_RS0101830 and SAG0011_RS0101825.
- Acetoacetyl-CoA + H+ + NADPH -> (S)-3-hydroxybutanoyl-CoA(4-) + NADP+ in the cytosol. acetoacetyl-CoA reductase reversible, encoded by (WP_000153120.1 or SAG0011_RS0107655) or (WP_000153120.1 or SAG0011_RS0107655).
- H2O + NAD+ + Succinic semialdehyde <-> 2 H+ + NADH + Succinate in the cytosol. succinate-semialdehyde dehydrogenase (NAD), reversible (EC 1.2.1.16, 1.2.1.24), encoded by SAG0011_RS0106255.